4-hydroxyphenylpyruvate biosynthesis in an organism or community that the file does not name
Subsystem of GCA_025147485.1 (dienerlab/2026_strain_course), a genome-scale metabolic model of an organism or community that the file does not name. It holds 12 reactions and 2 genes.

1. methionine aminotransferase (rxn11208_c0), EC 2.6.1.1, 2.6.1.57, 2.6.1.5, 2.6.1.27
   L-Tyrosine + 4-methylthio 2-oxobutyrate <-> L-Methionine + p-hydroxyphenylpyruvate  (cytosol)
   Genes: CP102263_1_2153 or CP102263_1_382

2. 2-keto-4-methylthiobutyrate transamination (rxn05108_c0), EC 2.6.1.1, 2.6.1.57, 2.6.1.27
   L-Glutamate + 4-methylthio 2-oxobutyrate <-> 2-Oxoglutarate + L-Methionine  (cytosol)
   Genes: CP102263_1_2153 or CP102263_1_382

3. L-Aspartate:2-oxoglutarate aminotransferase (rxn00260_c0), EC 2.6.1.1, 2.6.1.57, 2.6.1.27
   2-Oxoglutarate + L-Aspartate <-> L-Glutamate + Oxaloacetate  (cytosol)
   Genes: CP102263_1_2153 or CP102263_1_382

4. L-Tryptophan:2-oxoglutarate aminotransferase (rxn00483_c0), EC 2.6.1.1, 2.6.1.57, 2.6.1.27
   2-Oxoglutarate + L-Tryptophan <-> L-Glutamate + Indolepyruvate  (cytosol)
   Genes: CP102263_1_2153 or CP102263_1_382

5. L-Phenylalanine:2-oxoglutarate aminotransferase (rxn00493_c0), EC 2.6.1.1, 2.6.1.57, 2.6.1.27
   2-Oxoglutarate + L-Phenylalanine <-> L-Glutamate + Phenylpyruvate  (cytosol)
   Genes: CP102263_1_2153 or CP102263_1_382

6. L-Tyrosine:2-oxoglutarate aminotransferase (rxn00527_c0), EC 2.6.1.1, 2.6.1.57, 2.6.1.27
   2-Oxoglutarate + L-Tyrosine <-> L-Glutamate + p-hydroxyphenylpyruvate  (cytosol)
   Genes: CP102263_1_2153 or CP102263_1_382

7. L-Cysteine:2-oxoglutarate aminotransferase (rxn00647_c0), EC 2.6.1.1, 2.6.1.57, 2.6.1.27
   2-Oxoglutarate + L-Cysteine <-> L-Glutamate + Mercaptopyruvate  (cytosol)
   Genes: CP102263_1_2153 or CP102263_1_382

8. L-Cysteate:2-oxoglutarate aminotransferase (rxn01757_c0), EC 2.6.1.1, 2.6.1.57, 2.6.1.27
   2-Oxoglutarate + L-Cysteate <-> L-Glutamate + 3-Sulfopyruvate  (cytosol)
   Genes: CP102263_1_2153 or CP102263_1_382

9. 3-Sulfino-L-alanine:2-oxoglutarate aminotransferase (rxn01906_c0), EC 2.6.1.1, 2.6.1.57, 2.6.1.27
   2-Oxoglutarate + 3-Sulfinoalanine <-> L-Glutamate + 3-Sulfinopyruvate  (cytosol)
   Genes: CP102263_1_2153 or CP102263_1_382

10. 5-Hydroxy-L-tryptophan:2-oxoglutarate aminotransferase (rxn01947_c0), EC 2.6.1.1, 2.6.1.57, 2.6.1.27
   2-Oxoglutarate + 5-Hydroxy-L-tryptophan <-> L-Glutamate + 5-Hydroxyindolepyruvate  (cytosol)
   Genes: CP102263_1_2153 or CP102263_1_382

11. L-erythro-4-Hydroxyglutamate:2-oxoglutarate aminotransferase (rxn15507_c0), EC 2.6.1.1, 2.6.1.57, 2.6.1.27
   2-Oxoglutarate + (2S,4R)-2-amino-4-hydroxypentanedioate <-> L-Glutamate + (2R)-2-hydroxy-4-oxopentanedioate  (cytosol)
   Genes: CP102263_1_2153 or CP102263_1_382

12. L-arogenate:2-oxoglutarate aminotransferase (rxn01270_c0), EC 2.6.1.1, 2.6.1.57, 2.6.1.27
   Oxaloacetate + Pretyrosine <-> L-Aspartate + Prephenate  (cytosol)
   Genes: CP102263_1_2153 or CP102263_1_382